One subsystem of Rpom_05 (C-CoMP-STC/rpom-fba), a genome-scale metabolic model of an organism or community that the file does not name: 4 reactions and 4 genes.

1. Carbamoyl-phosphate:L-aspartate carbamoyltransferase, EC 2.1.3.2
   carbamoyl phosphate + L-aspartate → N-carbamoyl-L-aspartate + H+ + phosphate  (cytosol)
   Genes: SPO0287

2. (S)-Dihydroorotate amidohydrolase, EC 3.5.2.3
   N-carbamoyl-L-aspartate + H+ → (S)-dihydroorotate + H2O  (cytosol)
   Genes: pyrC [SPO2653] or pyrC [SPO0284]

3. Orotidine-5'-phosphate:pyrophosphate phosphoribosyltransferase, EC 2.4.2.10
   orotate + 5-phospho-alpha-D-ribose 1-diphosphate → orotidine 5'-phosphate + diphosphate  (cytosol)
   Genes: SPO2654

4. Orotidine-5'-phosphate carboxy-lyase, EC 4.1.1.23
   orotidine 5'-phosphate + H+ → CO2 + UMP  (cytosol)
   Genes: pyrF [SPO3278]

Subsystem: ['PWY-5686', 'PWY0-162']